One subsystem of ecModel_batch (SysBioChalmers/EnzymeConstrained_humanModels), a genome-scale metabolic model of Homo sapiens: 55 reactions and 7 genes.

1. (No1)
   GTP [cytosol] + H2O [cytosol] + 0.0071225 prot_P30793 [extracellular] => 6-[(1S,2R)-1,2-dihydroxy-3-triphosphooxypropyl]-7,8-dihydropterin [cytosol] + formate [cytosol] + H+ [cytosol]
   Genes: GCH1

2. (No1)
   6-[(1S,2R)-1,2-dihydroxy-3-triphosphooxypropyl]-7,8-dihydropterin [cytosol] + 0.0086806 prot_Q03393 [extracellular] => 6-pyruvoyltetrahydropterin [cytosol] + triphosphate [cytosol]
   Genes: PTS

3. (No1)
   6-pyruvoyltetrahydropterin [cytosol] + 2 H+ [cytosol] + 2 NADPH [cytosol] + 0.00017253 prot_P35270 [extracellular] => 2 NADP+ [cytosol] + tetrahydrobiopterin [cytosol]
   Genes: SPR

4. (reversible) (No1)
   2 NADP+ [cytosol] + tetrahydrobiopterin [cytosol] + 0.00017253 prot_P35270 [extracellular] => 6-pyruvoyltetrahydropterin [cytosol] + 2 H+ [cytosol] + 2 NADPH [cytosol]
   Genes: SPR

5. (No1)
   6-pyruvoyltetrahydropterin [cytosol] + H+ [cytosol] + NADPH [cytosol] + 0.00017253 prot_P35270 [extracellular] => 6-lactoyl-5,6,7,8-tetrahydropterin [cytosol] + NADP+ [cytosol]
   Genes: SPR

6. (No1)
   6-lactoyl-5,6,7,8-tetrahydropterin [cytosol] + H+ [cytosol] + NADPH [cytosol] + 0.00017253 prot_P35270 [extracellular] => NADP+ [cytosol] + tetrahydrobiopterin [cytosol]
   Genes: SPR

7. (reversible) (No1)
   NADP+ [cytosol] + tetrahydrobiopterin [cytosol] + 1.3889e-06 prot_P09417 [extracellular] => dihydrobiopterin [cytosol] + H+ [cytosol] + NADPH [cytosol]
   Genes: QDPR

8. (No1)
   dihydrobiopterin [cytosol] + H+ [cytosol] + NADPH [cytosol] + 1.3889e-05 prot_P09417 [extracellular] => NADP+ [cytosol] + tetrahydrobiopterin [cytosol]
   Genes: QDPR

9. (No1)
   6-[(1S,2R)-1,2-dihydroxy-3-triphosphooxypropyl]-7,8-dihydropterin [cytosol] + 3 H2O [cytosol] + 2.8607e-07 prot_P05187 [extracellular] => dihydroneopterin [cytosol] + 2 H+ [cytosol] + 3 Pi [cytosol]
   Genes: ALPP

10. (No1)
   2,5-diaminopyrimidine nucleoside triphosphate [cytosol] + formate [cytosol] + H+ [cytosol] + 0.0071225 prot_P30793 [extracellular] => formamidopyrimidine nucleoside triphosphate [cytosol] + H2O [cytosol]
   Genes: GCH1

11. (reversible) (No1)
   formamidopyrimidine nucleoside triphosphate [cytosol] + H2O [cytosol] + 0.0071225 prot_P30793 [extracellular] => 2,5-diaminopyrimidine nucleoside triphosphate [cytosol] + formate [cytosol] + H+ [cytosol]
   Genes: GCH1

12. (No1)
   GTP [nucleus] + H2O [nucleus] + 0.0071225 prot_P30793 [extracellular] => 6-[(1S,2R)-1,2-dihydroxy-3-triphosphooxypropyl]-7,8-dihydropterin [nucleus] + formate [nucleus] + H+ [nucleus]
   Genes: GCH1

13. (No1)
   6-[(1S,2R)-1,2-dihydroxy-3-triphosphooxypropyl]-7,8-dihydropterin [nucleus] + 0.0086806 prot_Q03393 [extracellular] => 6-pyruvoyltetrahydropterin [nucleus] + triphosphate [nucleus]
   Genes: PTS

14. (No1)
   6-pyruvoyltetrahydropterin [nucleus] + 2 H+ [nucleus] + 2 NADPH [nucleus] + 0.00017253 prot_P35270 [extracellular] => 2 NADP+ [nucleus] + tetrahydrobiopterin [nucleus]
   Genes: SPR

15. (No1)
   2,5-diaminopyrimidine nucleoside triphosphate [nucleus] + formate [nucleus] + H+ [nucleus] + 0.0071225 prot_P30793 [extracellular] => formamidopyrimidine nucleoside triphosphate [nucleus] + H2O [nucleus]
   Genes: GCH1

16. (reversible) (No1)
   formamidopyrimidine nucleoside triphosphate [nucleus] + H2O [nucleus] + 0.0071225 prot_P30793 [extracellular] => 2,5-diaminopyrimidine nucleoside triphosphate [nucleus] + formate [nucleus] + H+ [nucleus]
   Genes: GCH1

17. (arm)
   4alpha-hydroxytetrahydrobiopterin => pmet_HMR_4539  (cytosol)
   Genes: PCBD2 or PCBD1

18. (No1)
   pmet_HMR_4539 [cytosol] + 1.1574e-05 prot_Q9H0N5 [extracellular] => H2O [cytosol] + O2-4a-cyclic-tetrahydrobiopterin [cytosol]
   Genes: PCBD2

19. (arm)
   O2-4a-cyclic-tetrahydrobiopterin => pmet_HMR_4541  (cytosol)
   Genes: PCBD2 or PCBD1

20. (No1)
   1.1574e-05 prot_Q9H0N5 [extracellular] + pmet_HMR_4541 [cytosol] => quinonoid dihydrobiopterin [cytosol]
   Genes: PCBD2

21. (reversible) (arm)
   quinonoid dihydrobiopterin => pmet_HMR_4541_REV  (cytosol)
   Genes: PCBD2 or PCBD1

22. (reversible) (No1)
   1.1574e-05 prot_Q9H0N5 [extracellular] + pmet_HMR_4541_REV [cytosol] => O2-4a-cyclic-tetrahydrobiopterin [cytosol]
   Genes: PCBD2

23. (reversible) (arm)
   H2O + O2-4a-cyclic-tetrahydrobiopterin => pmet_HMR_4539_REV  (cytosol)
   Genes: PCBD2 or PCBD1

24. (reversible) (No1)
   1.1574e-05 prot_Q9H0N5 [extracellular] + pmet_HMR_4539_REV [cytosol] => 4alpha-hydroxytetrahydrobiopterin [cytosol]
   Genes: PCBD2

25. (arm)
   4alpha-hydroxytetrahydrobiopterin => pmet_HMR_4543  (cytosol)
   Genes: PCBD2 or PCBD1

26. (No1)
   1.1574e-05 prot_Q9H0N5 [extracellular] + pmet_HMR_4543 [cytosol] => H2O [cytosol] + quinonoid dihydrobiopterin [cytosol]
   Genes: PCBD2

27. (reversible) (arm)
   H2O + quinonoid dihydrobiopterin => pmet_HMR_4543_REV  (cytosol)
   Genes: PCBD2 or PCBD1

28. (reversible) (No1)
   1.1574e-05 prot_Q9H0N5 [extracellular] + pmet_HMR_4543_REV [cytosol] => 4alpha-hydroxytetrahydrobiopterin [cytosol]
   Genes: PCBD2

29. (arm)
   4alpha-hydroxytetrahydrobiopterin => pmet_HMR_8538  (cytosol)
   Genes: PCBD2 or PCBD1

30. (No1)
   1.1574e-05 prot_Q9H0N5 [extracellular] + pmet_HMR_8538 [cytosol] => dihydrobiopterin [cytosol] + H2O [cytosol]
   Genes: PCBD2

31. (No2)
   1.1574e-05 prot_P61457 [extracellular] + pmet_HMR_8538 [cytosol] => dihydrobiopterin [cytosol] + H2O [cytosol]
   Genes: PCBD1

32. (reversible) (No2)
   1.1574e-05 prot_P61457 [extracellular] + pmet_HMR_4543_REV [cytosol] => 4alpha-hydroxytetrahydrobiopterin [cytosol]
   Genes: PCBD1

33. (No2)
   1.1574e-05 prot_P61457 [extracellular] + pmet_HMR_4543 [cytosol] => H2O [cytosol] + quinonoid dihydrobiopterin [cytosol]
   Genes: PCBD1

34. (reversible) (No2)
   1.1574e-05 prot_P61457 [extracellular] + pmet_HMR_4539_REV [cytosol] => 4alpha-hydroxytetrahydrobiopterin [cytosol]
   Genes: PCBD1

35. (reversible) (No2)
   1.1574e-05 prot_P61457 [extracellular] + pmet_HMR_4541_REV [cytosol] => O2-4a-cyclic-tetrahydrobiopterin [cytosol]
   Genes: PCBD1

36. (No2)
   1.1574e-05 prot_P61457 [extracellular] + pmet_HMR_4541 [cytosol] => quinonoid dihydrobiopterin [cytosol]
   Genes: PCBD1

37. (No2)
   pmet_HMR_4539 [cytosol] + 1.1574e-05 prot_P61457 [extracellular] => H2O [cytosol] + O2-4a-cyclic-tetrahydrobiopterin [cytosol]
   Genes: PCBD1

38. (arm)
   4alpha-hydroxytetrahydrobiopterin => pmet_HMR_4540  (nucleus)
   Genes: PCBD2 or PCBD1

39. (No1)
   1.1574e-05 prot_Q9H0N5 [extracellular] + pmet_HMR_4540 [nucleus] => H2O [nucleus] + O2-4a-cyclic-tetrahydrobiopterin [nucleus]
   Genes: PCBD2

40. (arm)
   O2-4a-cyclic-tetrahydrobiopterin => pmet_HMR_4542  (nucleus)
   Genes: PCBD2 or PCBD1

41. (No1)
   1.1574e-05 prot_Q9H0N5 [extracellular] + pmet_HMR_4542 [nucleus] => quinonoid dihydrobiopterin [nucleus]
   Genes: PCBD2

42. (reversible) (arm)
   quinonoid dihydrobiopterin => pmet_HMR_4542_REV  (nucleus)
   Genes: PCBD2 or PCBD1

43. (reversible) (No1)
   1.1574e-05 prot_Q9H0N5 [extracellular] + pmet_HMR_4542_REV [nucleus] => O2-4a-cyclic-tetrahydrobiopterin [nucleus]
   Genes: PCBD2

44. (reversible) (arm)
   H2O + O2-4a-cyclic-tetrahydrobiopterin => pmet_HMR_4540_REV  (nucleus)
   Genes: PCBD2 or PCBD1

45. (reversible) (No1)
   1.1574e-05 prot_Q9H0N5 [extracellular] + pmet_HMR_4540_REV [nucleus] => 4alpha-hydroxytetrahydrobiopterin [nucleus]
   Genes: PCBD2

46. (arm)
   4alpha-hydroxytetrahydrobiopterin => pmet_HMR_4544  (nucleus)
   Genes: PCBD2 or PCBD1

47. (No1)
   1.1574e-05 prot_Q9H0N5 [extracellular] + pmet_HMR_4544 [nucleus] => H2O [nucleus] + quinonoid dihydrobiopterin [nucleus]
   Genes: PCBD2

48. (reversible) (arm)
   H2O + quinonoid dihydrobiopterin => pmet_HMR_4544_REV  (nucleus)
   Genes: PCBD2 or PCBD1

49. (reversible) (No1)
   1.1574e-05 prot_Q9H0N5 [extracellular] + pmet_HMR_4544_REV [nucleus] => 4alpha-hydroxytetrahydrobiopterin [nucleus]
   Genes: PCBD2

50. (reversible) (No2)
   1.1574e-05 prot_P61457 [extracellular] + pmet_HMR_4544_REV [nucleus] => 4alpha-hydroxytetrahydrobiopterin [nucleus]
   Genes: PCBD1

51. (No2)
   1.1574e-05 prot_P61457 [extracellular] + pmet_HMR_4544 [nucleus] => H2O [nucleus] + quinonoid dihydrobiopterin [nucleus]
   Genes: PCBD1

52. (reversible) (No2)
   1.1574e-05 prot_P61457 [extracellular] + pmet_HMR_4540_REV [nucleus] => 4alpha-hydroxytetrahydrobiopterin [nucleus]
   Genes: PCBD1

53. (reversible) (No2)
   1.1574e-05 prot_P61457 [extracellular] + pmet_HMR_4542_REV [nucleus] => O2-4a-cyclic-tetrahydrobiopterin [nucleus]
   Genes: PCBD1

54. (No2)
   1.1574e-05 prot_P61457 [extracellular] + pmet_HMR_4542 [nucleus] => quinonoid dihydrobiopterin [nucleus]
   Genes: PCBD1

55. (No2)
   1.1574e-05 prot_P61457 [extracellular] + pmet_HMR_4540 [nucleus] => H2O [nucleus] + O2-4a-cyclic-tetrahydrobiopterin [nucleus]
   Genes: PCBD1

Subsystem: Biopterin metabolism